One subsystem of Path2Models BMID000000141792, a genome-scale metabolic model of Rhodococcus equi (strain 103S): 21 reactions and 37 genes.
The model assigns no subsystems; reactions are grouped by the KEGG pathway of their KEGG reaction, so a group may be only a fragment of its pathway. Arrows are two-way because the pipeline did not curate directions.

reaction | equation | compartment | EC | gene rule | PMID
D-fructose-1,6-bisphosphate D-glyceraldehyde-3-phosphate-lyase (glycerone-phosphate-forming) | D-fructofuranose 1,6-bisphosphate(4-) <-> D-glyceraldehyde 3-phosphate + glycerone phosphate | intracellular | 4.1.2.13 | REQ_39720 or MetaCyc_GHKP_350_MONOMER or MetaCyc_GHKP_614_MONOMER or MetaCyc_GHKP_1761_MONOMER or MetaCyc_GHKP_3850_MONOMER or MetaCyc_GHKP_4094_MONOMER or MetaCyc_GHKP_4179_MONOMER or MetaCyc_GHKP_4193_MONOMER or MetaCyc_GHKP_4435_MONOMER | -
D-glyceraldehyde-3-phosphate:NAD+ oxidoreductase (phosphorylating) | H(+) + NADH(2-) + 3-phosphonato-D-glyceroyl phosphate(4-) <-> D-glyceraldehyde 3-phosphate + NAD(+) + phosphate | intracellular | 1.2.1.12, 1.2.1.13, 1.2.1.59 | REQ_22010 or REQ_46170 or MetaCyc_GHKP_4465_MONOMER | -
D-glyceraldehyde-3-phosphate aldose-ketose-isomerase | glycerone phosphate <-> D-glyceraldehyde 3-phosphate | intracellular | 5.3.1.1 | REQ_22030 or MetaCyc_GHKP_2129_MONOMER | -
Sedoheptulose-7-phosphate:D-glyceraldehyde-3-phosphate glycolaldehyde transferase | sedoheptulose 7-phosphate(2-) + D-glyceraldehyde 3-phosphate <-> D-xylulose 5-phosphate(2-) + D-ribose 5-phosphate | intracellular | 2.2.1.1 | REQ_22160 or MetaCyc_GHKP_2142_MONOMER | -
D-ribose-5-phosphate aldose-ketose-isomerase | D-ribulose 5-phosphate(2-) <-> D-ribose 5-phosphate | intracellular | 5.3.1.20, 5.3.1.6 | REQ_30090 or MetaCyc_GHKP_2906_MONOMER | -
D-Ribulose-5-phosphate 3-epimerase | D-xylulose 5-phosphate(2-) <-> D-ribulose 5-phosphate(2-) | intracellular | 5.1.3.1 | REQ_21910 or MetaCyc_GHKP_2117_MONOMER | -
D-Fructose 6-phosphate:D-glyceraldehyde-3-phosphate glycolaldehyde transferase | D-xylulose 5-phosphate(2-) + D-erythrose 4-phosphate(2-) <-> D-glyceraldehyde 3-phosphate + beta-D-fructofuranose 6-phosphate(2-) | intracellular | 2.2.1.1 | REQ_22160 or MetaCyc_GHKP_2142_MONOMER | -
D-glyceraldehyde-3-phosphate:NADP+ oxidoreductase (phosphorylating) | H(+) + 3-phosphonato-D-glyceroyl phosphate(4-) + NADPH <-> NADP(+) + D-glyceraldehyde 3-phosphate + phosphate | intracellular | 1.2.1.13, 1.2.1.59 | REQ_22010 or REQ_46170 or MetaCyc_GHKP_4465_MONOMER | -
D-Xylulose 5-phosphate D-glyceraldehyde-3-phosphate-lyase (adding phosphate; acetyl-phosphate-forming) | H2O + acetyl phosphate(2-) + D-glyceraldehyde 3-phosphate <-> D-xylulose 5-phosphate(2-) + phosphate | intracellular | 4.1.2.22, 4.1.2.9 | MetaCyc_GHKP_2114_MONOMER | -
(S)-malate:NADP+ oxidoreductase | H(+) + oxaloacetate + NADPH <-> NADP(+) + (S)-malate | intracellular | 1.1.1.299, 1.1.1.82 | REQ_21010 or MetaCyc_GHKP_1402_MONOMER or MetaCyc_GHKP_1805_MONOMER | -
(S)-malate:NAD+ oxidoreductase | H(+) + NADH(2-) + oxaloacetate <-> NAD(+) + (S)-malate | intracellular | 1.1.1.299, 1.1.1.37, 1.1.1.38 | REQ_21010 or MetaCyc_GHKP_2032_MONOMER | -
(S)-malate:NAD+ oxidoreductase (decarboxylating) | NAD(+) + (S)-malate <-> NADH(2-) + CO(2) + pyruvate | intracellular | 1.1.1.38, 1.1.1.39, 1.1.1.40, 4.1.1.3 | REQ_14600 or MetaCyc_GHKP_1402_MONOMER or MetaCyc_GHKP_1805_MONOMER | -
phosphate:oxaloacetate carboxy-lyase (adding phosphate;phosphoenolpyruvate-forming) | H(+) + oxaloacetate + phosphate <-> CO(2) + H2O + phosphoenolpyruvate | intracellular | 4.1.1.31 | REQ_22080 or REQ_41280 | -
ATP:oxaloacetate carboxy-lyase (transphosphorylating;phosphoenolpyruvate-forming) | CO(2) + ADP + phosphoenolpyruvate <-> ATP + oxaloacetate | intracellular | 4.1.1.49 | REQ_22080 or REQ_41280 or MetaCyc_GHKP_3994_MONOMER | -
L-Aspartate:2-oxoglutarate aminotransferase | oxaloacetate + L-glutamate <-> 2-oxoglutarate + L-aspartate(1-) | intracellular | 2.6.1.1 | REQ_40510 | -
L-Alanine:2-oxoglutarate aminotransferase | pyruvate + L-glutamate <-> 2-oxoglutarate + L-alanine zwitterion | intracellular | 2.6.1.2 | REQ_40510 or REQ_31790 | -
(S)-Malate:NADP+ oxidoreductase(oxaloacetate-decarboxylating) | CO(2) + pyruvate + NADPH <-> NADP(+) + (S)-malate | intracellular | 1.1.1.38, 1.1.1.39, 1.1.1.40, 4.1.1.3 | MetaCyc_GHKP_1402_MONOMER or MetaCyc_GHKP_1805_MONOMER | -
D-Fructose-1,6-bisphosphate 1-phosphohydrolase | H2O + D-fructofuranose 1,6-bisphosphate(4-) <-> beta-D-fructofuranose 6-phosphate(2-) + phosphate | intracellular | 3.1.3.11 | REQ_13120 or REQ_15220 or REQ_31560 or MetaCyc_GHKP_1265_MONOMER | -
D-fructose-6-phosphate D-erythrose-4-phosphate-lyase (adding phosphate; acetyl-phosphate-forming) | H2O + D-erythrose 4-phosphate(2-) + acetyl phosphate(2-) <-> beta-D-fructofuranose 6-phosphate(2-) + phosphate | intracellular | 4.1.2.22, 4.1.2.9 | MetaCyc_GHKP_2114_MONOMER | -
Sedoheptulose 1,7-bisphosphate D-glyceraldehyde-3-phosphate-lyase | D-erythrose 4-phosphate(2-) + glycerone phosphate <-> sedoheptulose 1,7-bisphosphate(4-) | intracellular | 4.1.2.-, 4.1.2.13 | REQ_39720 | -
ATP:3-phospho-D-glycerate 1-phosphotransferase | 3-phosphonato-D-glyceroyl phosphate(4-) + ADP <-> 3-phospho-D-glycerate + ATP | intracellular | 2.7.2.3 | REQ_22020 or MetaCyc_GHKP_2128_MONOMER | -

Genes: REQ_39720, MetaCyc_GHKP_350_MONOMER, MetaCyc_GHKP_614_MONOMER, MetaCyc_GHKP_1761_MONOMER, MetaCyc_GHKP_3850_MONOMER, MetaCyc_GHKP_4094_MONOMER, MetaCyc_GHKP_4179_MONOMER, MetaCyc_GHKP_4193_MONOMER, MetaCyc_GHKP_4435_MONOMER, REQ_22010, REQ_46170, MetaCyc_GHKP_4465_MONOMER, REQ_22030, MetaCyc_GHKP_2129_MONOMER, REQ_13120, REQ_15220, REQ_31560, MetaCyc_GHKP_1265_MONOMER, REQ_22020, MetaCyc_GHKP_2128_MONOMER, REQ_21010, MetaCyc_GHKP_2032_MONOMER, REQ_22160, MetaCyc_GHKP_2142_MONOMER, REQ_30090, MetaCyc_GHKP_2906_MONOMER, REQ_21910, MetaCyc_GHKP_2117_MONOMER, REQ_40510, REQ_31790, REQ_22080, REQ_41280, REQ_14600, MetaCyc_GHKP_1402_MONOMER, MetaCyc_GHKP_1805_MONOMER, MetaCyc_GHKP_3994_MONOMER, MetaCyc_GHKP_2114_MONOMER

Subsystem: Carbon fixation in photosynthetic organisms